AGORA2 Helicobacter pylori 52: Lipopolysaccharide biosynthesis
Organism: Helicobacter pylori 52
31 reactions and 20 genes.
Reactions are grouped by the subsystem they have in other AGORA2 strains.

1. 3-deoxy-D-manno-octulosonic-acid 8-phosphate synthease, reversible (KDOPSr), EC 2.5.1.55
   D-Arabinose 5-phosphate + H2O + Phosphoenolpyruvate <=> 3-Deoxy-D-manno-octulosonate 8-phosphate + phosphate  (cytoplasm)
   Genes: HPKB_RS00015
   MetaNetX MNXR3176

2. 3-deoxy-manno-octulosonate-8-phosphatase (KDOPP), EC 3.1.3.45
   H2O + 3-Deoxy-D-manno-octulosonate 8-phosphate => 3-Deoxy-D-manno-2-octulosonate + phosphate  (cytoplasm)
   Genes: WP_000593707.1 or HPKB_RS07545
   MetaNetX MNXR3175

3. 3-deoxy-manno-octulosonate cytidylyltransferase (KDOCT2), EC 2.7.7.38
   CTP + 3-Deoxy-D-manno-2-octulosonate => CMP-3-deoxy-D-manno-octulosonate + Diphosphate  (cytoplasm)
   Genes: HPKB_RS01220 or HPKB_RS01140 or WP_000656924.1
   MetaNetX MNXR69298

4. 3-deoxy-D-manno-octulosonic acid transferase (CDOSKT), EC 2.4.99.13
   CMP-3-deoxy-D-manno-octulosonate + KDO-lipid IV(A) <=> CMP + H+ + KDO(2)-lipid IV(A)  (cytoplasm)
   MetaNetX MNXR3620

5. Endotoxin Synthesis (lauroyl transferase) (EDTXS1), EC 2.3.1.-
   Dodecanoyl-ACP (n-C12:0ACP) + KDO(2)-lipid IV(A) => acyl carrier protein + KDO(2)-lipid IV(A) with laurate  (cytoplasm)
   Genes: HPKB_RS01470
   MetaNetX MNXR37169

6. Endotoxin Synthesis (myristoyl transferase) (EDTXS2), EC 2.3.1.-
   KDO(2)-lipid IV(A) with laurate + Myristoyl-ACP (n-C14:0ACP) => acyl carrier protein + KDO(2)-lipid (A)  (cytoplasm)
   MetaNetX MNXR26675

7. heptosyltransferase I (LPS core synthesis) (HEPT1), EC 2.4.1.-
   ADP-L-glycero-D-manno-heptose + KDO(2)-lipid (A) => ADP + H+ + heptosyl-kdo2-lipidA  (cytoplasm)
   Genes: WP_001017360.1 or HPKB_RS01465
   MetaNetX MNXR2941

8. heptosyltransferase II (LPS core synthesis) (HEPT2), EC 2.4.1.-
   ADP-L-glycero-D-manno-heptose + heptosyl-kdo2-lipidA => ADP + H+ + heptosyl-heptosyl-kdo2-lipidA  (cytoplasm)
   Genes: HPKB_RS06175 or HPKB_RS05695
   MetaNetX MNXR2942

9. LPS heptose kinase I (LPS core synthesis) (HEPK1), EC 2.7.1.166
   ATP + heptosyl-heptosyl-kdo2-lipidA => ADP + H+ + phospho-heptosyl-heptosyl-kdo2-lipidA  (cytoplasm)
   MetaNetX MNXR69227

10. heptosyltransferase III (LPS core synthesis) (HEPT3), EC 2.4.1.-
   ADP-L-glycero-D-manno-heptose + phospho-heptosyl-heptosyl-kdo2-lipidA => ADP + H+ + heptosyl-phospho-heptosyl-heptosyl-kdo2-lipidA  (cytoplasm)
   MetaNetX MNXR83108

11. LPS heptose kinase II (LPS core synthesis) (HEPK2), EC 2.7.1.167
   ATP + heptosyl-phospho-heptosyl-heptosyl-kdo2-lipidA => ADP + H+ + phospho-heptosyl-phospho-heptosyl-heptosyl-kdo2-lipidA  (cytoplasm)
   MetaNetX MNXR69228

12. 3-deoxy-D-manno-octulosonic acid transferase III (LPS core biosynthesis) (MOAT3C), EC 2.4.99.12
   CMP-3-deoxy-D-manno-octulosonate + phospho-heptosyl-phospho-heptosyl-heptosyl-kdo2-lipidA => CMP + H+ + kdo-phospho-heptosyl-phospho-heptosyl-heptosyl-kdo2-lipidA  (cytoplasm)
   MetaNetX MNXR69478

13. rhamnosyltransferase I (LPS core biosynthesis) (RHAT1), EC 2.4.1.-
   dTDP-L-rhamnose + kdo-phospho-heptosyl-phospho-heptosyl-heptosyl-kdo2-lipidA => dTDP + H+ + inner core oligosaccharide lipid A (E coli)  (cytoplasm)
   MetaNetX MNXR94267

14. glucosyltransferase I (LPS core synthesis) (GLCTR1), EC 2.4.1.-
   inner core oligosaccharide lipid A (E coli) + UDPglucose => glucosyl-inner core oligosaccharide lipid A + H+ + UDP  (cytoplasm)
   MetaNetX MNXR94192

15. galactosyltransferase I (LPS core synthesis) (GALT1), EC 2.4.1.-
   glucosyl-inner core oligosaccharide lipid A + UDPglucose => galactosyl-glucosyl-inner core oligosaccharide lipid A + H+ + UDP  (cytoplasm)
   MetaNetX MNXR69104

16. glucosyltransferase II (LPS core synthesis) (GLCTR2), EC 2.4.1.-
   galactosyl-glucosyl-inner core oligosaccharide lipid A + UDPglucose => glucosyl-galactosyl-glucosyl-inner core oligosaccharide lipid A + H+ + UDP  (cytoplasm)
   MetaNetX MNXR69158

17. glucosyltransferase III (LPS core synthesis) (GLCTR3), EC 2.4.1.-
   glucosyl-galactosyl-glucosyl-inner core oligosaccharide lipid A + UDPglucose => glucosyl-glucosyl-galactosyl-glucosyl-inner core oligosaccharide lipid A + H+ + UDP  (cytoplasm)
   MetaNetX MNXR69159

18. heptosyltransferase IV (LPS core synthesis) (HEPT4), EC 2.4.1.56
   ADP-L-glycero-D-manno-heptose + glucosyl-glucosyl-galactosyl-glucosyl-inner core oligosaccharide lipid A => ADP + core oligosaccharide lipid A + H+  (cytoplasm)
   MetaNetX MNXR83109

19. 3-deoxy-D-manno-octulosonic acid transferase (MOAT), EC 2.4.99.12
   CMP-3-deoxy-D-manno-octulosonate + 2,3,23-Tetrakis(beta-hydroxymyristoyl)-D-glucosaminyl-1,6-beta-D-glucosamine 1,4-bisphosphate => CMP + H+ + KDO-lipid IV(A)  (cytoplasm)
   MetaNetX MNXR3619

20. 3-Deoxy-D-manno-octulosonate synthase (KDOS), EC 4.1.2.23
   D-Arabinose + Pyruvate => 3-Deoxy-D-manno-2-octulosonate  (cytoplasm)
   MetaNetX MNXR7083

21. sedoheptulose 7-phosphate isomerase (reversible) (S7PIr), EC 5.3.1.-
   Sedoheptulose 7-phosphate <=> D-Glycero-D-manno-heptose 7-phosphate  (cytoplasm)
   MetaNetX MNXR19002

22. D-glycero-D-manno-heptose 7-phosphate kinase (GMHEPK), EC 2.7.1.167, 2.7.7.70
   ATP + D-Glycero-D-manno-heptose 7-phosphate => ADP + D-Glycero-D-manno-heptose 1,7-bisphosphate + H+  (cytoplasm)
   MetaNetX MNXR58824

23. D-glycero-D-manno-heptose 1,7-bisphosphate phosphatase (GMHEPPA), EC 3.1.3.82, 3.1.3.83
   D-Glycero-D-manno-heptose 1,7-bisphosphate + H2O => D-Glycero-D-manno-heptose 1-phosphate + phosphate  (cytoplasm)
   Genes: HPKB_RS02500
   MetaNetX MNXR2786

24. D-glycero-D-manno-hepose 1-phosphate adenyltransferase (GMHEPAT), EC 2.7.1.167, 2.7.7.70
   ATP + D-Glycero-D-manno-heptose 1-phosphate + H+ => ADP-D-glycero-D-manno-heptose + Diphosphate  (cytoplasm)
   MetaNetX MNXR74523

25. ADP-D-glycero-D-manno-heptose epimerase (AGMHE), EC 5.1.3.20
   ADP-D-glycero-D-manno-heptose => ADP-L-glycero-D-manno-heptose  (cytoplasm)
   Genes: HPKB_RS02505
   MetaNetX MNXR74422

26. dTDP-4-dehydrorhamnose reductase, reversible (TDPDRRr), EC 1.1.1.133
   dTDP-4-dehydro-6-deoxy-L-mannose(2-) + H+ + NADPH <=> dTDP-L-rhamnose + NADP+  (cytoplasm)
   MetaNetX MNXR69950

27. UDP-3-O-acetylglucosamine deacetylase (UHGADA), EC 3.5.1.108
   H2O + UDP-3-O-(3-hydroxytetradecanoyl)-N-acetylglucosamine => Acetate + UDP-3-O-(3-hydroxytetradecanoyl)-D-glucosamine  (cytoplasm)
   Genes: WP_000815193.1 or HPKB_RS02050
   MetaNetX MNXR56025

28. UDP-3-O-(3-hydroxymyristoyl)glucosamine acyltransferase (U23GAAT), EC 2.3.1.191
   (R)-3-Hydroxytetradecanoyl-[acyl-carrier protein] + UDP-3-O-(3-hydroxytetradecanoyl)-D-glucosamine => acyl carrier protein + H+ + UDP-2,3-bis(3-hydroxytetradecanoyl)glucosamine  (cytoplasm)
   Genes: HPKB_RS01045
   MetaNetX MNXR38093

29. Lipid A disaccaride synthase (LPADSS), EC 2.4.1.182
   2,3-Bis(3-hydroxytetradecanoyl)-beta-D-glucosaminyl 1-phosphate + UDP-2,3-bis(3-hydroxytetradecanoyl)glucosamine => H+ + Lipid A Disaccharide + UDP  (cytoplasm)
   Genes: HPKB_RS02465 or WP_001142209.1
   MetaNetX MNXR55674

30. Tetraacyldisaccharide 4kinase (TDSK), EC 2.7.1.130
   ATP + Lipid A Disaccharide => ADP + H+ + 2,3,23-Tetrakis(beta-hydroxymyristoyl)-D-glucosaminyl-1,6-beta-D-glucosamine 1,4-bisphosphate  (cytoplasm)
   Genes: HPKB_RS01695 or WP_000833932.1
   MetaNetX MNXR5010

31. UDP-sugar hydrolase (USHD), EC 3.6.1.45
   H2O + UDP-2,3-bis(3-hydroxytetradecanoyl)glucosamine => 2 H+ + 2,3-Bis(3-hydroxytetradecanoyl)-beta-D-glucosaminyl 1-phosphate + UMP  (cytoplasm)
   MetaNetX MNXR5314